formaldehyde oxidation VII (THF pathway) in an organism or community that the file does not name
Subsystem of UTI89 (PaulineGHG/aucomana), a genome-scale metabolic model of an organism or community that the file does not name. It holds 4 reactions and 2 genes.

1. formyltetrahydrofolate deformylase
   an N10-formyltetrahydrofolate + H2O → a tetrahydrofolate + formate + H+  (cytosol)
   Genes: UTI89_C1428

2. formaldehyde thf binding
   formaldehyde + a tetrahydrofolate → a 5,10-methylenetetrahydrofolate + H2O  (cytosol)

3. 5,10-methylene-tetrahydrofolate dehydrogenase; 5,10-methylene-tetrahydrofolate cyclohydrolase
   a 5,10-methylenetetrahydrofolate + NADP+ ⇌ NADPH + a 5,10-methenyltetrahydrofolate  (cytosol)
   Genes: UTI89_C0559

4. 5,10-methylene-tetrahydrofolate dehydrogenase; 5,10-methylene-tetrahydrofolate cyclohydrolase
   a 5,10-methenyltetrahydrofolate + H2O ⇌ H+ + an N10-formyltetrahydrofolate  (cytosol)
   Genes: UTI89_C0559

Genes: UTI89_C1428, UTI89_C0559